Sulfur Metabolism in an organism or community that the file does not name
Subsystem of CLasA4_M14 (cristalzucsd/Liberibacter), a genome-scale metabolic model of an organism or community that the file does not name. It holds 6 reactions and 8 genes.

reaction | equation | compartment | EC | gene rule | PMID
FDMO2: FMNH2-dependent monooxygenase (methanesulfonate) | O2 + Reduced FMN + Methanesulfonate → H+ + H2O + Sulfite + Formaldehyde + FMN | cytosol | 1.14.14.34, 1.14.14.5, 1.14.14. | - | -
SULR: Sulfite reductase (NADPH2) | 3 Nicotinamide adenine dinucleotide phosphate - reduced + 5 H+ + Sulfite → 3 Nicotinamide adenine dinucleotide phosphate + 3 H2O + Hydrogen sulfide | cytosol | 1.8.1.2 | VBICanLib130745_0902 | -
SULabcpp: Sulfate transport via ABC system (periplasm) | ATP [cytosol] + H2O [cytosol] + Sulfate [periplasm] → H+ [cytosol] + ADP [cytosol] + Phosphate [cytosol] + Sulfate [cytosol] | several | 3.6.3.25 | VBICanLib130745_0822 | -
SADT: Sulfate adenylyltransferase | H+ + ATP + Sulfate → Diphosphate + Adenosine 5'-phosphosulfate | cytosol | 2.7.7.4 | - | -
APSR: Adenosine 5'-phosphosulfate reductase; | Reduced thioredoxin + Adenosine 5'-phosphosulfate → 2 H+ + AMP + Sulfite + Oxidized thioredoxin | cytosol | 1.8.4.10 | - | -
TSULabcpp: Thiosulfate transport via ABC system (periplasm) | ATP [cytosol] + H2O [cytosol] + Thiosulfate [periplasm] → H+ [cytosol] + ADP [cytosol] + Phosphate [cytosol] + Thiosulfate [cytosol] | several | 3.6.3.25 | (VBICanLib130745_0058) or (VBICanLib130745_0243) or (VBICanLib130745_0541) or (VBICanLib130745_0653) or (VBICanLib130745_0691) or (VBICanLib130745_0801) | -

Genes: VBICanLib130745_0902, VBICanLib130745_0822, VBICanLib130745_0058, VBICanLib130745_0243, VBICanLib130745_0541, VBICanLib130745_0653, VBICanLib130745_0691, VBICanLib130745_0801